Arginine and proline metabolism in Bacteroides fragilis YCH46
Subsystem of Bacteroides fragilis YCH46 (ModelSEED/ProjectNotebooks), a genome-scale metabolic model of Bacteroides fragilis YCH46. It holds 15 reactions and 12 genes.
The model file names no subsystems; reactions are grouped by the subsystem or pathway that their identifiers have in BiGG, VMH, KEGG or MetaCyc, so a group may be only a fragment of its pathway.

1. L-Proline:NADP+ 5-oxidoreductase, EC 1.5.1.2
   NADP + L-Proline <-> H+ + NADPH + 1-Pyrroline-5-carboxylate  (cytosol)
   Genes: peg_414

2. L-Proline:NAD+ 5-oxidoreductase, EC 1.5.1.2
   L-Proline + NAD <-> NADH + H+ + 1-Pyrroline-5-carboxylate  (cytosol)
   Genes: peg_414

3. N2-Acetyl-L-ornithine:2-oxoglutarate aminotransferase, EC 2.6.1.11
   N-Acetylornithine + 2-Oxoglutarate <-> L-Glutamate + 2-Acetamido-5-oxopentanoate  (cytosol)
   Genes: peg_415

4. N2-Acetyl-L-ornithine:L-glutamate N-acetyltransferase, EC 2.3.1.35
   L-Glutamate + N-Acetylornithine <-> Ornithine + N-Acetyl-L-glutamate  (cytosol)
   Genes: GAP

5. Carbamoyl-phosphate:L-ornithine carbamoyltransferase, EC 2.1.3.3
   Carbamoylphosphate + Ornithine -> 2 H+ + Phosphate + Citrulline  (cytosol)
   Genes: GAP

6. N2-Acetyl-L-ornithine amidohydrolase, EC 3.5.1.14, 3.5.1.16
   H2O + N-Acetylornithine <-> Acetate + Ornithine  (cytosol)
   Genes: peg_404

7. ATP:N-acetyl-L-glutamate 5-phosphotransferase, EC 2.7.2.8
   H+ + ATP + N-Acetyl-L-glutamate <-> ADP + n-acetylglutamyl-phosphate  (cytosol)
   Genes: peg_626

8. N-Acetyl-L-glutamate-5-semialdehyde:NADP+ 5-oxidoreductase, EC 1.2.1.38
   NADPH + n-acetylglutamyl-phosphate -> NADP + 2-Acetamido-5-oxopentanoate + Phosphate  (cytosol)
   Genes: peg_570

9. ATP:L-glutamate 5-phosphotransferase, EC 2.7.2.11
   H+ + ATP + L-Glutamate <-> L-Glutamyl 5-phosphate + ADP  (cytosol)
   Genes: peg_266

10. L-Glutamate-5-semialdehyde:NADP+ 5-oxidoreductase (phosphorylationg), EC 1.2.1.41
   L-Glutamyl 5-phosphate + NADPH -> NADP + Phosphate + L-Glutamate5-semialdehyde  (cytosol)
   Genes: peg_265

11. L-glutamate 5-semialdehyde dehydratase (spontaneous)
   L-Glutamate5-semialdehyde -> H2O + H+ + 1-Pyrroline-5-carboxylate  (cytosol)
   Genes: none (spontaneous)

12. carbamoyl-phosphate:N2-acetyl-L-ornithine carbamoyltransferase, EC 2.1.3.9
   Carbamoylphosphate + N-Acetylornithine -> N-Acetyl-L-citrulline + 2 H+ + Phosphate  (cytosol)
   Genes: peg_203

13. L-Arginine carboxy-lyase, EC 4.1.1.19
   H+ + L-Arginine -> Agmatine + CO2  (cytosol)
   Genes: peg_625

14. Agmatine iminohydrolase, EC 3.5.3.12
   H2O + Agmatine -> N-Carbamoylputrescine + NH3  (cytosol)
   Genes: peg_2226

15. N-Carbamoylputrescine amidohydrolase, EC 3.5.1.53
   H2O + 2 H+ + N-Carbamoylputrescine -> Putrescine + NH3 + CO2  (cytosol)
   Genes: peg_2225